2026724.0 (lanl/friendlyNets), a genome-scale metabolic model of Chloroflexota bacterium: subsystems with one or two reactions
The model file names no subsystems; reactions are grouped by the subsystem or pathway that their identifiers have in BiGG, VMH, KEGG or MetaCyc, so a group may be only a fragment of its pathway.

1. (S)-3-Hydroxybutanoyl-CoA:NADP+ oxidoreductase, EC 1.1.1.157
   NADP + (S)-3-Hydroxybutyryl-CoA <=> NADPH + Acetoacetyl-CoA + H+  (cytosol)
   Genes: UCD99230.1
2. Succinyl-CoA:3-oxoadipate CoA-transferase, EC 2.8.3.6
   3-Oxoadipate + 5 H+ + Succinyl-CoA <=> 3-Oxoadipyl-CoA + Succinate  (cytosol)
   Genes: UCD99363.1 or UCD99747.1 or UCD99059.1 or UCD99060.1 or UCE01077.1 or UCD99362.1
Subsystem: Benzoate degradation

1. sn-glycerol 3-phosphate:ubiquinone-8 oxidoreductase, EC 1.1.5.3, 1.1.99.5
   Glycerol-3-phosphate + Ubiquinone-8 => Glycerone-phosphate + Ubiquinol-8  (cytosol)
   Genes: UCD99564.1 or UCD98451.1
2. anaerobic glycerol-3-phosphate dehydrogenase, EC 1.1.5.3, 1.1.99.5
   Glycerol-3-phosphate + 2-Demethylmenaquinone 8 => Glycerone-phosphate + 2-Demethylmenaquinol 8  (cytosol)
   Genes: UCD99564.1 or UCD98451.1
Subsystem: glycerol-3-phosphate to cytochrome bo oxidase electron transfer

1. diphosphate phosphohydrolase, EC 3.6.1.1
   H2O + PPi => 2 Phosphate + H+  (cytosol)
   Genes: UCD97525.1
Subsystem: (aminomethyl)phosphonate degradation

1. (5-Glutamyl)-peptide:amino-acid 5-glutamyltransferase, EC 2.3.2.2
   L-3-Cyanoalanine + L-Glutamate <=> gamma-Glutamyl-beta-cyanoalanine + H2O  (cytosol)
   Genes: UCD97739.1
Subsystem: Cyanoamino acid metabolism

1. Estrone 3-sulfate sulfohydrolase, EC 3.1.6.1, 3.1.6.2
   Estrone 3-sulfate + H2O <=> Sulfate + Estrone + H+  (cytosol)
   Genes: UCD98468.1 or UCD99450.1 or UCE00721.1 or UCD99664.1
Subsystem: Steroid hormone biosynthesis

1. Acylamide aminohydrolase, EC 3.5.1.4
   Benzamide + H2O => Benzoate + NH3  (cytosol)
   Genes: UCD98362.1
Subsystem: Aminobenzoate degradation

1. acetyl-CoA:acetoacetyl-CoA C-acetyltransferase (thioester-hydrolysing, carboxymethyl-forming), EC 2.3.3.10, 4.1.3.5
   H2O + Acetyl-CoA + Acetoacetyl-CoA => HMG-CoA + CoA + H+  (cytosol)
   Genes: UCD99463.1
Subsystem: Synthesis and degradation of ketone bodies

1. ATP:lipoate adenylyltransferase, EC 2.7.7.63
   Lipoate + ATP => Lipoyl-AMP + PPi  (cytosol)
   Genes: UCD97510.1
2. ATP:lipoate adenylyltransferase, EC 2.7.7.63
   (R)-Lipoic acid + ATP => PPi + Lipoyl-AMP  (cytosol)
   Genes: UCD97510.1
Subsystem: Lipoic acid metabolism

1. Superoxide:superoxide oxidoreductase, EC 1.15.1.1
   O2 + H2O2 => 2 O2- + 2 H+  (cytosol)
   Genes: UCD99285.1
Subsystem: superoxide radicals degradation

1. Choline sulfate sulfohydrolase, EC 3.1.6.6
   Choline sulfate + H2O => Sulfate + H+ + Choline  (cytosol)
   Genes: UCD99537.1
Subsystem: choline-O-sulfate degradation

1. carotenoid beta-end group lyase (decyclizing), EC 5.5.1.19
   Lycopene <=> gamma-Carotene  (cytosol)
   Genes: UCD98256.1
Subsystem: Carotenoid biosynthesis

1. L-Proline:tRNA(Pro) ligase (AMP-forming), EC 6.1.1.15
   tRNA(Pro) + ATP + L-Proline => L-Prolyl-tRNA(Pro) + PPi + AMP + 2 H+  (cytosol)
   Genes: UCD98281.1
Subsystem: Aminoacyl-tRNA biosynthesis

1. glutathione gamma-glutamylaminopeptidase, EC 2.3.2.2, 3.4.19.13
   GSH + H2O <=> L-Glutamate + Cys-Gly  (cytosol)
   Genes: UCD97739.1
2. L-cysteinylglycine dipeptidase, EC 3.4.11.1, 3.4.11.2, 3.4.11.23
   H2O + Cys-Gly <=> Glycine + L-Cysteine  (cytosol)
   Genes: UCE00070.1 or UCE00935.1 or UCD97656.1
Subsystem: Glutathione metabolism

1. rxn11040, EC 1.1.1.343, 1.1.1.44
   6-Phospho-D-gluconate + NAD => NADH + CO2 + D-Ribulose5-phosphate  (cytosol)
   Genes: UCE00237.1
Subsystem: heterolactic fermentation

1. F(1)-ATPase, EC 3.6.3.14, 7.1.2.2
   ADP [cytosol] + Phosphate [cytosol] + 4 H+ [extracellular space] <=> H2O [cytosol] + ATP [cytosol] + 3 H+ [cytosol]
   Genes: UCD98544.1 or UCD98545.1 or (UCD98546.1 and UCD98583.1 and UCD98584.1 and UCD98582.1 and UCD98585.1)
2. coupling factors (F0, F1 and CF1), EC 3.6.3.14, 7.1.2.2
   ADP [cytosol] + Phosphate [cytosol] + 4 H+ [extracellular space] => H2O [cytosol] + ATP [cytosol] + 3 H+ [cytosol]
Subsystem: ATP biosynthesis

1. alanine racemase, EC 5.1.1.1
   L-Alanine <=> D-Alanine  (cytosol)
   Genes: UCD99678.1
2. D-AlanineD-Alanine ligase (ADP-forming), EC 6.3.2.4
   ATP + 2 D-Alanine => ADP + Phosphate + H+ + Ala-Ala  (cytosol)
   Genes: UCE00099.1 or UCE00854.1
Subsystem: D-Alanine metabolism

1. ATP:thiamine diphosphotransferase, EC 2.7.6.2
   Thiamin + ATP => AMP + TPP + H+  (cytosol)
   Genes: UCD97917.1
Subsystem: Thiamine metabolism

1. Acetoacetate:CoA ligase (AMP-forming), EC 6.2.1.16
   ATP + CoA + Acetoacetate => PPi + AMP + H+ + Acetoacetyl-CoA  (cytosol)
   Genes: UCD99775.1 or UCD97648.1 or UCD99754.1 or UCD97900.1 or UCD99816.1 or UCD97427.1 or UCE01091.1
2. Vinylacetyl-CoA delta3-delta2-isomerase, EC 5.3.3.3
   3-Butenoyl-CoA <=> Crotonyl-CoA  (cytosol)
   Genes: UCD98736.1
Subsystem: Butanoate metabolism

1. dihydronicotinamide adenine dinucleotide-coenzyme Q reductase, EC 1.6.5.2, 1.6.5.3, 1.6.5.9
   NADH + H+ + Ubiquinone-8 => NAD + Ubiquinol-8  (cytosol)
   Genes: UCE01136.1 or UCD98723.1 or UCD98260.1
2. fumarate reductase complex (i.e. FRD, involved in anaerobic respiration, repressed in aerobic respiration), EC 1.3.5.1, 1.3.99.1
   Succinate + Ubiquinone-8 <=> Fumarate + Ubiquinol-8  (cytosol)
   Genes: UCD99193.1 or UCD99192.1
Subsystem: aerobic respiration I (cytochrome c)

1. acetyl-CoA:acetoin O-acetyltransferase, EC 2.3.1.190
   ACTN + NAD + CoA <=> NADH + Acetyl-CoA + H+ + Acetaldehyde  (cytosol)
   Genes: UCE00107.1 or UCD99596.1 or UCE00108.1
Subsystem: acetoin degradation

1. UDP-N-acetyl-D-glucosamine:undecaprenyl-phosphate N-acetyl-D-glucosamine phosphotransferase, EC 2.7.8.33
   UDP-N-acetylglucosamine + Undecaprenylphosphate <=> Undecaprenyl diphospho N-acetyl-glucosamine + UMP  (cytosol)
   Genes: UCD99650.1
2. dTDP-4-amino-4,6-dideoxy-D-galactose:2-oxoglutarate aminotransferase, EC 2.6.1.-, 2.6.1.33, 2.6.1.59
   dTDP-4-amino-4,6-dideoxy-D-galactose + 2-Oxoglutarate <=> L-Glutamate + dTDP-4-oxo-6-deoxy-D-glucose  (cytosol)
   Genes: UCD98868.1
Subsystem: enterobacterial common antigen biosynthesis

1. ATP:selenide, water phosphotransferase, EC 2.7.9.3
   Selenide + H2O + ATP => Selenophosphate + Phosphate + AMP + 2 H+  (cytosol)
   Genes: UCD97737.1
Subsystem: Selenocompound metabolism

1. acyl-coenzyme A ligase, EC 6.2.1.3
   ATP + CoA + ocdca => PPi + AMP + H+ + strcoa  (cytosol)
   Genes: UCD99775.1 or UCD97648.1 or UCD99754.1 or UCD97900.1 or UCD99816.1 or UCD97427.1
2. acyl-coenzyme A ligase, EC 6.2.1.3
   ATP + CoA + Myristic acid => PPi + AMP + H+ + Myristoyl-CoA  (cytosol)
   Genes: UCD99775.1 or UCD97648.1 or UCD99754.1 or UCD97900.1 or UCD99816.1 or UCD97427.1
Subsystem: long-chain fatty acid activation

1. Pyridoxal 5-phosphate synthase
   L-Glutamine + Glyceraldehyde3-phosphate + D-Ribulose5-phosphate => Pyridoxal phosphate + 3 H2O + Phosphate + L-Glutamate + H+  (cytosol)
   Genes: UCE00333.1 or UCE00334.1
Subsystem: Vitamin B6 metabolism

1. AMID5, EC 3.5.1.4
   Acrylamide + H2O => Acrylate + NH3  (cytosol)
   Genes: UCD98362.1
Subsystem: Styrene degradation

1. UDPglucose:D-glucose-6-phosphate 1-alpha-D-glucosyltransferase, EC 2.4.1.15
   UDP-glucose + D-glucose-6-phosphate <=> UDP + Trehalose 6-phosphate  (cytosol)
   Genes: UCD98731.1
Subsystem: trehalose biosynthesis I

1. 3-aminopropanal:NAD+ oxidoreductase, EC 1.2.1.-, 1.2.1.19, 1.2.1.3
   NADH + 2 H+ + beta-Alanine <=> 3-Aminopropanal + H2O + NAD  (cytosol)
   Genes: UCD99633.1 or UCD98112.1
2. (R)-Pantoate:beta-alanine ligase (AMP-forming), EC 6.3.2.1
   ATP + beta-Alanine + Pantoate => PPi + AMP + 2 H+ + PAN  (cytosol)
   Genes: UCE00938.1
Subsystem: beta-Alanine metabolism

1. (S)-dihydroorotate:quinone oxidoreductase, EC 1.3.3.1, 1.3.5.2
   S-Dihydroorotate + Ubiquinone-8 => Orotate + Ubiquinol-8  (cytosol)
   Genes: UCD97924.1
Subsystem: superpathway of histidine, purine, and pyrimidine biosynthesis

1. acyl-[acyl-carrier-protein] synthetase  (n-C10:0), EC 6.2.1.20
   Decanoate + ATP + ACP => PPi + AMP + H+ + Decanoyl-ACP  (cytosol)
   Genes: UCD98210.1
Subsystem: 9-decynoate biosynthesis

1. Propane-1,3-diol:NAD+ 1-oxidoreductase, EC 1.1.1.1, 1.1.1.202
   Propanal + NADH + H+ <=> Optal + NAD  (cytosol)
   Genes: UCD98308.1 or UCD98444.1 or UCD97932.1
Subsystem: Propanoate metabolism

1. ATP:Sedoheptulose 7-phosphate 1-phosphotransferase, EC 2.7.1.11
   ATP + Sedoheptulose7-phosphate => ADP + H+ + Sedoheptulose 1,7-bisphosphate  (cytosol)
   Genes: UCD97796.1 or UCD99240.1
Subsystem: sedoheptulose bisphosphate bypass

1. D-glucose-6-phosphate:NADP+ 1-oxidoreductase, EC 1.1.1.363, 1.1.1.49
   NADP + D-glucose-6-phosphate <=> 6-phospho-D-glucono-1-5-lactone + NADPH + H+  (cytosol)
   Genes: UCE00238.1
Subsystem: pentose phosphate pathway (oxidative branch) I

1. rxn41683_c0
   H+ + Molybdopterin + Mo-molybdopterin <=> H2O + bis(molybdenum cofactor)  (cytosol)
   Genes: UCE00561.1
2. rxn44539_c0, EC 2.7.7.77
   bis(molybdenum cofactor) + 2 GTP <=> bis(guanylyl molybdopterin) cofactor + 2 PPi  (cytosol)
   Genes: UCE00561.1
Subsystem: bis(guanylyl molybdenum cofactor) biosynthesis

1. rxn46694_c0, EC 2.5.1.129
   FMNH2 + DMAP <=> 3,3,4,5-tetramethyl-7-[(2S,3S,4R)-2,3,4-trihydroxy-5-(phosphonatooxy)pentyl]-2,3-dihydro-1H,7H-naphtho[1,8-fg]pteridine-9,11(8H,10H)-dione + Phosphate  (cytosol)
   Genes: UCD99162.1
Subsystem: prenylated FMNH2 biosynthesis

1. MobA, EC 2.7.7.77
   GTP + Mo-molybdopterin <=> MGD + PPi  (cytosol)
   Genes: UCE00561.1
Subsystem: guanylyl molybdenum cofactor biosynthesis

1. acetyl-CoA:corrinoid protein O-acetyltransferase, EC 2.3.1.169
   Corrinoid-Fe-S-proteins + Acetyl-CoA <=> CH3-Co(III)FeSP + CoA + CO  (cytosol)
   Genes: UCD98634.1
2. rxn40505_c0, EC 1.2.7.4
   2 Oxidized-ferredoxins + H2O + CO <=> 2 Reduced-ferredoxins + CO2 + 3 H+  (cytosol)
   Genes: UCD98633.1
Subsystem: reductive acetyl coenzyme A pathway I (homoacetogenic bacteria)

1. pyruvate:NAD+ 2-oxidoreductase (CoA-acetylating), EC 1.2.1.-, 1.2.1.M10, 1.2.4.1
   NAD + CoA + Pyruvate => NADH + CO2 + Acetyl-CoA  (cytosol)
   Genes: UCD98840.1 or UCD99597.1 or UCD98841.1 or UCD98842.1 or UCD99598.1 or UCD99622.1 or UCE00118.1
Subsystem: pyruvate fermentation to acetate and lactate I

1. S-methyl-5'-thioadenosine amidohydrolase, EC 3.5.4.31
   H2O + H+ + 5-Methylthioadenosine => 5'-Deoxy-5'-methylthioinosine + NH3  (cytosol)
   Genes: UCE00163.1 or UCE00163.1
Subsystem: S-methyl-5'-thioadenosine degradation III

1. tungstate transport via ABC system (periplasm), EC 7.3.2.g
   tungstate [extracellular space] + H2O [cytosol] + ATP [cytosol] => tungstate [cytosol] + ADP [cytosol] + Phosphate [cytosol] + H+ [cytosol]
   Genes: UCE00875.1 or UCD98780.1
Subsystem: bis(tungstenpterin) cofactor biosynthesis

1. octanoyl:GcvH transferase, EC 2.3.1.181
   Gcv-H + Octanoyl-ACP <=> N(6)-octanoyl-L-lysine residue + H+ + ACP  (cytosol)
   Genes: UCD98931.1
Subsystem: lipoate biosynthesis and incorporation III (Bacillus)

1. maltodextrin phosphorylase, EC 2.4.1.1
   Phosphate + Maltotetraose => Glucose-1-phosphate + Amylotriose  (cytosol)
   Genes: UCE00907.1
Subsystem: glycogen degradation I

1. manganoxidase, EC 1.11.1.13, 1.16.3.-, 2.4.1.25
   O2 + 4 Mn2+ + 4 H+ <=> 4 MANGANESE (III) ION + 2 H2O  (cytosol)
   Genes: UCD99689.1
Subsystem: manganese oxidation II

1. RXN-11645
   6 H2O + O2 + 4 MANGANESE (III) ION <=> 4 Manganese(IV) oxide + 12 H+  (cytosol)
   Genes: UCD99689.1
Subsystem: manganese oxidation I

1. 2-Oxo-4-methyl-3-carboxypentanoate decarboxylation
   2-isopropyl-3-oxosuccinate + H+ => CO2 + 4MOP  (cytosol)
Subsystem: Valine, leucine and isoleucine biosynthesis

1. RXN-8243
   H2O2 + 2-Oxo-6-aminocaproate => 5-Aminopentanoate + H2O + CO2  (cytosol)
Subsystem: L-lysine degradation VII

1. UDP-N-acetyl-D-mannosamine:N-acetyl-beta-D-glucosaminyldiphosphoundecaprenol beta-1,4-N-acetylmannosaminyltransferase, EC 2.4.1.187
   UDP-N-acetyl-D-mannosamine + Undecaprenyl diphospho N-acetyl-glucosamine => N-Acetyl-beta-D-mannosaminyl-1,4-N-acetyl-D- glucosaminyldiphosphoundecaprenol + UDP  (cytosol)
Subsystem: poly(ribitol phosphate) wall teichoic acid biosynthesis I (B. subtilis)

1. Farnesyl diphosphate:Isopentenyl diphosphate farnesyl cistransferase, EC 2.5.1.-
   Isopentenyldiphosphate + Farnesyldiphosphate => trans,trans,cis-Geranylgeranyl diphosphate + PPi + H+  (cytosol)
Subsystem: rubber biosynthesis

1. N-formimidoyl-L-glutamate iminohydrolase, EC 3.5.3.13
   H2O + N-Formimino-L-glutamate => N-formyl-L-glutamate + NH3  (cytosol)
2. beta-citryl-L-glutamate hydrolase, EC 3.5.1.68
   H2O + N-formyl-L-glutamate => L-Glutamate + Formate  (cytosol)
Subsystem: L-histidine degradation II

1. phosphate:oxaloacetate carboxy-lyase (phosphorylating), EC 4.1.1.31
   Phosphate + Oxaloacetate => Phosphoenolpyruvate + H2CO3  (cytosol)
Subsystem: mixed acid fermentation

1. rxn41492_c0
   Dehydroalanine => 2-iminiopropanoate  (cytosol)
2. rxn44493_c0
   H2O + 2-iminiopropanoate => NH3 + Pyruvate  (cytosol)
Subsystem: L-methionine biosynthesis I

1. rxn47875_c0
   L-Cysteine => H+ + H2S + Dehydroalanine  (cytosol)
Subsystem: L-cysteine degradation II